One subsystem of 1262895.0 (lanl/friendlyNets), a genome-scale metabolic model of Eubacterium sp. CAG:86: 6 reactions and 8 genes.
The model file names no subsystems; reactions are grouped by the subsystem or pathway that their identifiers have in BiGG, VMH, KEGG or MetaCyc, so a group may be only a fragment of its pathway.

1. (S)-malate hydro-lyase (fumarate-forming), EC 4.2.1.2
   L-Malate <=> H2O + Fumarate  (cytosol)
   Genes: CCX84633.1 or CCX84514.1 or CCX84513.1 or CCX84634.1

2. Isocitrate:NADP+ oxidoreductase (decarboxylating), EC 1.1.1.42
   Isocitrate + NADP <=> NADPH + H+ + Oxalosuccinate  (cytosol)
   Genes: CCX83665.1

3. oxalosuccinate carboxy-lyase (2-oxoglutarate-forming), EC 1.1.1.42, 4.1.1.-
   Oxalosuccinate + H+ => 2-Oxoglutarate + CO2  (cytosol)
   Genes: CCX83665.1

4. isocitrate hydro-lyase (cis-aconitate-forming), EC 4.2.1.3
   Isocitrate <=> cis-Aconitate + H2O  (cytosol)
   Genes: CCX84265.1

5. citrate hydro-lyase (cis-aconitate-forming), EC 4.2.1.3, 4.2.1.4
   Citrate <=> H2O + cis-Aconitate  (cytosol)
   Genes: CCX84265.1

6. acetyl-CoA:oxaloacetate C-acetyltransferase (thioester-hydrolysing), EC 2.3.3.1, 2.3.3.16, 2.3.3.3
   H2O + Acetyl-CoA + Oxaloacetate => CoA + H+ + Citrate  (cytosol)
   Genes: CCX84305.1 or CCX85103.1

Subsystem: Citrate cycle (TCA cycle)